Pathway: Histidine metabolism - Beijerinckiaceae bacterium MG08
KEGG pathway bbai00340
Organism: Beijerinckiaceae bacterium MG08 (Prokaryotes > Bacteria > Alphaproteobacteria > unclassified Beijerinckiaceae)
Projected from a reference pathway through KEGG orthologs, so not all of it need apply to this organism.
Only part of this genome's gene assignments is listed here.
Class: Metabolism > Amino acid metabolism

Reactions:
  5-(5-Phospho-D-ribosylaminoformimino)-1-(5-phosphoribosyl)-imidazole-4-carboxamide <=> N-(5'-Phospho-D-1'-ribulosylformimino)-5-amino-1-(5''-phospho-D-ribosyl)-4-imidazolecarboxamide (R04640, EC 5.3.1.16). Catalysed by phosphoribosylformimino-5-aminoimidazole carboxamide ribotide isomerase: hisA (CU048_09475).
  L-Histidinol phosphate => L-Histidinol. L-Histidinol phosphate + H2O <=> L-Histidinol + Orthophosphate (R03013, EC 3.1.3.15). Catalysed by histidinol-phosphatase: hisN (CU048_09175).
  L-Histidinol => L-Histidinal. L-Histidinol + NAD+ <=> L-Histidinal + NADH + H+ (R03012, EC 1.1.1.23). Catalysed by histidinol dehydrogenase: hisD (CU048_13315).
  L-Histidinal => L-Histidine. L-Histidinal + H2O + NAD+ <=> L-Histidine + NADH + H+ (R01163, EC 1.1.1.23). Catalysed by histidinol dehydrogenase: hisD.
  L-Glutamate + L-Cysteine => gamma-L-Glutamyl-L-cysteine. ATP + L-Glutamate + L-Cysteine <=> ADP + Orthophosphate + gamma-L-Glutamyl-L-cysteine (R00894, EC 6.3.2.2). Catalysed by glutamate---cysteine ligase: CU048_03495.
  L-Histidine => Hercynine. L-Histidine + 3 S-Adenosyl-L-methionine + H+ <=> Hercynine + 3 S-Adenosyl-L-homocysteine (R01169, EC 2.1.1.44). Catalysed by L-histidine Nalpha-methyltransferase: egtD (CU048_14790).
  N-Methylhistamine => Methylimidazole acetaldehyde. N-Methylhistamine + H2O + Oxygen <=> Methylimidazole acetaldehyde + Ammonia + Hydrogen peroxide (R04674, EC 1.4.3.4). Catalysed by monoamine oxidase: CU048_08325.

Modules complete in this genome:
  Histidine biosynthesis, PRPP => histidine (M00026)
